Oliveira2022 - GSM Model of the Xylella fastidiosa’s_iMS508 (dfasasfa/Xyllela-ecModel-from-GECKO): Carbon fixation in photosynthetic organisms
Organism: an organism or community that the file does not name
13 reactions and 11 genes.

1. (S)-Malate+NADP+<=>Pyruvate+CO2+NADPH+H+, EC 1.1.1.40
   (S)-Malate + NADP+ <-> NADPH + CO2 + Pyruvate + H+  (cytoplasm)
   Genes: B9J09_RS09705
   KEGG R00216

2. L-Alanine+2-Oxoglutarate<=>Pyruvate+L-Glutamate, EC 2.6.1.2
   L-Alanine + 2-Oxoglutarate <-> L-Glutamate + Pyruvate  (cytoplasm)
   Genes: B9J09_RS03075
   KEGG R00258

3. L-Aspartate+2-Oxoglutarate<=>Oxaloacetate+L-Glutamate, EC 2.6.1.57
   L-Aspartate + 2-Oxoglutarate <-> Oxaloacetate + L-Glutamate  (cytoplasm)
   Genes: B9J09_RS00150
   KEGG R00355

4. (S)-Malate+NAD+<=>Oxaloacetate+NADH+H+, EC 1.1.1.299, 1.1.1.37
   (S)-Malate + NAD+ <-> Oxaloacetate + NADH + H+  (cytoplasm)
   Genes: B9J09_RS08665
   KEGG R00342

5. ATP+3-Phospho-D-glycerate<=>ADP+3-Phospho-D-glyceroylphosphate, EC 2.7.2.3
   ATP + 3-Phospho-D-glycerate <-> 3-Phospho-D-glyceroyl phosphate + ADP  (cytoplasm)
   Genes: B9J09_RS10385
   KEGG R01512

6. D-Glyceraldehyde3-phosphate+Orthophosphate+NAD+<=>3-Phospho-D-glyceroylphosphate+NADH+H+, EC 1.2.1.59, 1.2.1.12
   D-Glyceraldehyde 3-phosphate + Orthophosphate + NAD+ <-> 3-Phospho-D-glyceroyl phosphate + NADH + H+  (cytoplasm)
   Genes: B9J09_RS01990
   KEGG R01061

7. Sedoheptulose1,7-bisphosphate=>Glyceronephosphate+D-Erythrose4-phosphate, EC 4.1.2.13
   Sedoheptulose 1,7-bisphosphate -> D-Erythrose 4-phosphate + Glycerone phosphate  (cytoplasm)
   Genes: B9J09_RS10365
   KEGG R01829

8. D-Glyceraldehyde3-phosphate<=>Glyceronephosphate, EC 5.3.1.1
   D-Glyceraldehyde 3-phosphate <-> Glycerone phosphate  (cytoplasm)
   Genes: B9J09_RS01365
   KEGG R01015

9. D-Fructose1,6-bisphosphate<=>Glyceronephosphate+D-Glyceraldehyde3-phosphate, EC 4.1.2.13
   D-Fructose 1,6-bisphosphate <-> D-Glyceraldehyde 3-phosphate + Glycerone phosphate  (cytoplasm)
   Genes: B9J09_RS10365
   KEGG R01068

10. Sedoheptulose7-phosphate+D-Glyceraldehyde3-phosphate<=>D-Ribose5-phosphate+D-Xylulose5-phosphate, EC 2.2.1.1
   D-Glyceraldehyde 3-phosphate + Sedoheptulose 7-phosphate <-> D-Ribose 5-phosphate + D-Xylulose 5-phosphate  (cytoplasm)
   Genes: B9J09_RS04985
   KEGG R01641

11. D-Ribose5-phosphate<=>D-Ribulose5-phosphate, EC 5.3.1.6
   D-Ribose 5-phosphate <-> D-Ribulose 5-phosphate  (cytoplasm)
   Genes: rpiA [B9J09_RS04615]
   KEGG R01056

12. D-Ribulose5-phosphate<=>D-Xylulose5-phosphate, EC 5.1.3.1
   D-Ribulose 5-phosphate <-> D-Xylulose 5-phosphate  (cytoplasm)
   Genes: B9J09_RS00910
   KEGG R01529

13. D-Fructose6-phosphate+D-Glyceraldehyde3-phosphate<=>D-Erythrose4-phosphate+D-Xylulose5-phosphate, EC 2.2.1.1
   D-Glyceraldehyde 3-phosphate + D-Fructose 6-phosphate <-> D-Erythrose 4-phosphate + D-Xylulose 5-phosphate  (cytoplasm)
   Genes: B9J09_RS04985
   KEGG R01067

Genes: B9J09_RS09705, B9J09_RS10385, B9J09_RS04985, B9J09_RS01990, rpiA, B9J09_RS00910, B9J09_RS01365, B9J09_RS10365, B9J09_RS03075, B9J09_RS00150, B9J09_RS08665